Path2Models BMID000000141881: Benzoxazinoid biosynthesis
Organism: Brucella abortus biovar 1 (strain 9-941)
1 reaction and 3 genes.
The model assigns no subsystems; reactions are grouped by the KEGG pathway of their KEGG reaction, so a group may be only a fragment of its pathway. Arrows are two-way because the pipeline did not curate directions.

reaction | equation | compartment | EC | gene rule | PMID
MNXR5141_i: (1S,2R)-1-C-(indol-3-yl)glycerol 3-phosphate D-glyceraldehyde-3-phosphate-lyase | indole + D-glyceraldehyde 3-phosphate <-> (1S,2R)-1-C-(indol-3-yl)glycerol 3-phosphate(2-) | intracellular | 4.1.2.8, 4.2.1.20 | BruAb1_2083 or MetaCyc_GJC2_2133_MONOMER or MetaCyc_GJC2_2135_MONOMER | -